oleandomycin activation/inactivation in an organism or community that the file does not name
Subsystem of GCA_025147485.1 (dienerlab/2026_strain_course), a genome-scale metabolic model of an organism or community that the file does not name. It holds 3 reactions and 4 genes.

1. ATP phosphohydrolase (protein-secreting) (rxn00062_c0), EC 7.1.2.2
   H2O + ATP => H+ + ADP + Phosphate  (cytosol)
   Genes: CP102263_1_2804 or CP102263_1_3194 or CP102263_1_2379

2. xenobiotic-transporting ATPase (rxn05641_c0), EC 7.6.2.2
   H2O [cytosol] + ATP [cytosol] + Puromycin [cytosol] => H+ [cytosol] + ADP [cytosol] + Phosphate [cytosol] + Puromycin [extracellular space]
   Genes: CP102263_1_1149

3. Clavulanate-exporting ATPase (rxn18865_c0), EC 7.6.2.2
   H2O [cytosol] + ATP [cytosol] + Clavulanate [cytosol] => H+ [cytosol] + ADP [cytosol] + Phosphate [cytosol] + Clavulanate [extracellular space]
   Genes: CP102263_1_1149

Genes: CP102263_1_2804, CP102263_1_3194, CP102263_1_2379, CP102263_1_1149